One subsystem of KBase model GCF_002240355.1, a genome-scale metabolic model of Prauserella marina: 10 reactions.
The model file names no subsystems; reactions are grouped by the subsystem or pathway that their identifiers have in BiGG, VMH, KEGG or MetaCyc, so a group may be only a fragment of its pathway.

- ATP + heptosyl-heptosyl-kdo2-lipidA -> ADP + 4 H+ + phospho-heptosyl-heptosyl-kdo2-lipidA in the cytosol. LPS heptose kinase I (LPS core synthesis), no gene assigned.
- ADP-L-glycero-D-manno-heptose + phospho-heptosyl-heptosyl-kdo2-lipidA -> ADP + heptosyl-phospho-heptosyl-heptosyl-kdo2-lipidA in the cytosol. heptosyltransferase III (LPS core synthesis), no gene assigned.
- ATP + heptosyl-phospho-heptosyl-heptosyl-kdo2-lipidA -> ADP + H+ + phospho-heptosyl-phospho-heptosyl-heptosyl-kdo2-lipidA in the cytosol. LPS heptose kinase II (LPS core synthesis), no gene assigned.
- CMP-KDO + phospho-heptosyl-phospho-heptosyl-heptosyl-kdo2-lipidA -> CMP + H+ + kdo-phospho-heptosyl-phospho-heptosyl-heptosyl-kdo2-lipidA in the cytosol. 3-deoxy-D-manno-octulosonic acid transferase III (LPS core biosynthesis), no gene assigned.
- 4 H+ + dTDP-rhamnose + kdo-phospho-heptosyl-phospho-heptosyl-heptosyl-kdo2-lipidA -> dTDP + inner core oligosaccharide lipid A in the cytosol. rhamnosyltransferase I (LPS core biosynthesis), no gene assigned.
- UDP-glucose + inner core oligosaccharide lipid A -> UDP + 4 H+ + glucosyl-inner core oligosaccharide lipid A in the cytosol. glucosyltransferase I (LPS core synthesis), no gene assigned.
- UDP-glucose + glucosyl-inner core oligosaccharide lipid A -> UDP + galactosyl-glucosyl-inner core oligosaccharide lipid A in the cytosol. galactosyltransferase I (LPS core synthesis), no gene assigned.
- UDP-glucose + galactosyl-glucosyl-inner core oligosaccharide lipid A -> UDP + glucosyl-galactosyl-glucosyl-inner core oligosaccharide lipid A in the cytosol. glucosyltransferase II (LPS core synthesis), no gene assigned.
- UDP-glucose + glucosyl-galactosyl-glucosyl-inner core oligosaccharide lipid A -> UDP + glucosyl-glucosyl-galactosyl-glucosyl-inner core oligosaccharide lipid A in the cytosol. glucosyltransferase III (LPS core synthesis), no gene assigned.
- ADP-L-glycero-D-manno-heptose + glucosyl-glucosyl-galactosyl-glucosyl-inner core oligosaccharide lipid A -> ADP + core oligosaccharide lipid A in the cytosol. heptosyltransferase IV (LPS core synthesis), no gene assigned.

Subsystem: Lipopolysaccharide Biosynthesis / Recycling